Cysteine Metabolism in an organism or community that the file does not name
Subsystem of iDT1278_n (alexander-alleman/Azotobactervinelandii_metabolicmodel), a genome-scale metabolic model of an organism or community that the file does not name. It holds 13 reactions and 27 genes.
The model file names no subsystems; reactions are grouped by the subsystem or pathway that their identifiers have in BiGG, VMH, KEGG or MetaCyc, so a group may be only a fragment of its pathway.

1. Sulfate adenyltransferase, EC 2.7.7.4
   ATP + H2O + Sulfate + GTP -> Phosphate + GDP + Diphosphate + Adenosine 5'-phosphosulfate  (cytosol)
   Genes: Avin_12970 and Avin_12980

2. Adenylyl-sulfate kinase, EC 2.7.1.25
   ATP + Adenosine 5'-phosphosulfate -> H+ + ADP + 3'-Phosphoadenylyl sulfate  (cytosol)
   Genes: Avin_00500 or Avin_12980 or Avin_16180 or Avin_24694

3. Phosphoadenylyl-sulfate reductase (thioredoxin), EC 1.8.4.8
   3'-Phosphoadenylyl sulfate + Reduced thioredoxin -> 2 H+ + Sulfite + Oxidized thioredoxin + Adenosine 3',5'-bisphosphate  (cytosol)
   Genes: (Avin_45140 and Avin_23150) or (Avin_47420 and Avin_23150) or (Avin_34850 and Avin_23150)

4. 3',5'-bisphosphate nucleotidase, EC 3.1.3.7, 3.1.3.97
   Adenosine 3',5'-bisphosphate + H2O -> Phosphate + AMP  (cytosol)
   Genes: Avin_05500

5. Sulfite reductase (NADPH2), EC 1.8.1.2
   5 H+ + Sulfite + 3 NADPH -> Hydrogen sulfide + 3 NADP+ + 3 H2O  (cytosol)
   Genes: Avin_27520 and Avin_12440

6. Cysteine synthase, EC 2.5.1.47, 2.5.1.65
   Hydrogen sulfide + O-Acetyl-L-serine -> H+ + Acetate + L-Cysteine  (cytosol)
   Genes: Avin_32850 or Avin_37080

7. Cysteine Desulfhydrase, EC 4.4.1.1, 4.4.1.28, 4.4.1.8
   L-Cysteine + H2O -> Hydrogen sulfide + Ammonium + Pyruvate  (cytosol)
   Genes: Avin_21510

8. Cysteine transaminase, EC 2.6.1.1, 2.6.1.3
   2-Oxoglutarate + L-Cysteine -> L-Glutamate + Mercaptopyruvate  (cytosol)
   Genes: Avin_20090

9. 3-mercaptopyruvate sulfurtransferase, EC 2.8.1.2
   Hydrogen cyanide + Mercaptopyruvate -> H+ + Thiocyanate + Pyruvate  (cytosol)
   Genes: Avin_32550

10. Phosphoadenylyl-sulfate reductase (glutaredoxin), EC 1.8.4.8
   3'-Phosphoadenylyl sulfate + Glutaredoxin (reduced) -> 2 H+ + Sulfite + Adenosine 3',5'-bisphosphate + Glutaredoxin (oxidized)  (cytosol)
   Genes: (Avin_04690 and Avin_23150) or (Avin_51040 and Avin_23150)

11. Serine O-acetyltransferase, EC 2.3.1.30
   L-Serine + Acetyl-CoA <-> O-Acetyl-L-serine + CoA  (cytosol)
   Genes: Avin_01650 or Avin_40420 or Avin_20980

12. Alanyl aminopeptidase (cys-gly), EC 3.4.11.1, 3.4.11.2, 3.4.11.23
   Cys Gly + H2O -> L-Cysteine + Glycine  (cytosol)
   Genes: Avin_18730 or Avin_11650

13. L-cysteine sulfinic acid desulfurase, EC 4.1.1.12, 4.4.1.1
   2 H+ + 3-Sulfino-L-alanine -> L-Alanine + Sulfur dioxide  (cytosol)
   Genes: Avin_16690 or Avin_21000 or Avin_39100